# Cardiolipin Biosynthesis CL(i-14:0/a-17:0/i-17:0/i-13:0) (SMP0061633, PW062585)

Organism: Homo sapiens
Category: Disease

## Description
Cardiolipin (CL) is an important component of the inner mitochondrial membrane where it constitutes about 20% of the total lipid composition. It is essential for the optimal function of numerous enzymes that are involved in mitochondrial energy metabolism. (Wikipedia) Cardiolipin biosynthesis occurs mainly in the mitochondria, but there also exists an alternative synthesis route for CDP-diacylglycerol that takes place in the endoplasmic reticulum. This second route may supplement this pathway. All membrane-localized enzymes are coloured dark green in the image. First, dihydroxyacetone phosphate (or glycerone phosphate) from glycolysis is used by the cytosolic enzyme glycerol-3-phosphate dehydrogenase [NAD(+)] to synthesize sn-glycerol 3-phosphate. Second, the mitochondrial outer membrane enzyme glycerol-3-phosphate acyltransferase esterifies an acyl-group to the sn-1 position of sn-glycerol 3-phosphate to form 1-acyl-sn-glycerol 3-phosphate (lysophosphatidic acid or LPA). Third, the enzyme 1-acyl-sn-glycerol-3-phosphate acyltransferase converts LPA into phosphatidic acid (PA or 1,2-diacyl-sn-glycerol 3-phosphate) by esterifying an acyl-group to the sn-2 position of the glycerol backbone. PA is then transferred to the inner mitochondrial membrane to continue cardiolipin synthesis. Fourth, magnesium-dependent phosphatidate cytidylyltransferase catalyzes the conversion of PA into CDP-diacylglycerol. Fifth, CDP-diacylglycerol--glycerol-3-phosphate 3-phosphatidyltransferase synthesizes phosphatidylglycerophosphate (PGP). Sixth, phosphatidylglycerophosphatase and protein-tyrosine phosphatase dephosphorylates PGP to form phosphatidylglycerol (PG). Last, cardiolipin synthase catalyzes the synthesis of cardiolipin by transferring a phosphatidyl group from a second CDP-diacylglycerol to PG. It requires a divalent metal cation cofactor. Newly synthesized cardiolipins undergo remodeling, a process carried out by the enzyme tafazzin. A mutated tafazzin gene disrupts this post-synthetic remodeling and causes Barth syndrome (BTHS), an X-linked human disease (PMID: 16973164). BTHS patients seem to lack acyl specificity and consequently, many potential cardiolipin species can exist (PMID: 16226238).

## Reactions and transport
1. NADH + Dihydroxyacetone phosphate + Hydrogen Ion => NAD + Glycerol 3-phosphate; enzyme: Glycerol-3-phosphate dehydrogenase [NAD(+)], cytoplasmic (GPD1)
2. Isotetradecanoyl-CoA + Glycerol 3-phosphate => Coenzyme A + LPA(i-14:0/0:0); enzyme: Glycerol-3-phosphate acyltransferase 1, mitochondrial (GPAM)
3. LPA(i-14:0/0:0) + Anteisoheptadecanoyl-CoA => Coenzyme A + PA(i-14:0/a-17:0); enzyme: 1-acyl-sn-glycerol-3-phosphate acyltransferase epsilon (AGPAT5)
4. PA(i-14:0/a-17:0) + Cytidine triphosphate => CDP-DG(i-14:0/a-17:0) + Pyrophosphate; enzyme: Phosphatidate cytidylyltransferase 2 (CDS2); EC 2.7.7.41
5. CDP-DG(i-14:0/a-17:0) + Glycerol 3-phosphate => Cytidine monophosphate + PGP(i-14:0/a-17:0); enzyme: CDP-diacylglycerol--glycerol-3-phosphate 3-phosphatidyltransferase, mitochondrial (PGS1); EC 2.7.8.5
6. Water + PGP(i-14:0/a-17:0) => PG(i-14:0/a-17:0) + Phosphate; enzyme: Phosphatidylglycerophosphatase and protein-tyrosine phosphatase 1 (PTPMT1)
7. PG(i-14:0/a-17:0) + CDP-DG(i-17:0/i-13:0) => Cytidine monophosphate + CL(i-14:0/a-17:0/i-17:0/i-13:0); enzyme: Cardiolipin synthase (CRLS1)

## Linked pathways
Glycolysis via Dihydroxyacetone phosphate

## Proteins
Phosphatidate cytidylyltransferase 2 (CDS2, O95674); Cardiolipin synthase (CRLS1, Q9UJA2); CDP-diacylglycerol--glycerol-3-phosphate 3-phosphatidyltransferase, mitochondrial (PGS1, Q32NB8); Glycerol-3-phosphate acyltransferase 1, mitochondrial (GPAM, Q9HCL2); Glycerol-3-phosphate dehydrogenase [NAD(+)], cytoplasmic (GPD1, P21695); Phosphatidylglycerophosphatase and protein-tyrosine phosphatase 1 (PTPMT1, Q8WUK0); 1-acyl-sn-glycerol-3-phosphate acyltransferase epsilon (AGPAT5, Q9NUQ2)

## Metabolites
Anteisoheptadecanoyl-CoA; CDP-DG(i-14:0/a-17:0); CDP-DG(i-17:0/i-13:0); CL(i-14:0/a-17:0/i-17:0/i-13:0); Coenzyme A; Cytidine monophosphate; Cytidine triphosphate; Dihydroxyacetone phosphate; Glycerol 3-phosphate; Hydrogen Ion; Isotetradecanoyl-CoA; LPA(i-14:0/0:0); NAD; NADH; PA(i-14:0/a-17:0); PG(i-14:0/a-17:0); PGP(i-14:0/a-17:0); Phosphate; Pyrophosphate; Water

## References
PMID 16678169, PMID 21173190, PMID 22409430, PMID 18238778, PMID 16460752, PMID 24549054, PMID 7772607, PMID 14702039, PMID 17974005